One subsystem of miBC2022_Pumilibacter_muris_CLA_AA_M08-draft (thh32/MiMiC2), a genome-scale metabolic model of an organism or community that the file does not name: 7 reactions and 1 gene.

reaction | equation | compartment | EC | gene rule | PMID
L-Cysteine hydrogen-sulfide-lyase (deaminating; pyruvate-forming) | H2O + L-Cysteine -> Pyruvate + H+ + NH3 + H2S | cytosol | 4.4.1.13, 4.4.1.6, 4.4.1.8 | NODE_1_length_542186_cov_348.989008_74991_76196 | -
L-Cystine L-Cysteine-lyase (deaminating) | H2O + L-Cystine <-> Pyruvate + NH3 + Thiocysteine | cytosol | 4.4.1.13, 4.4.1.6, 4.4.1.8 | NODE_1_length_542186_cov_348.989008_74991_76196 | -
Cystathionine L-homocysteine-lyase (deaminating) | H2O + Cystathionine -> Pyruvate + NH3 + Homocysteine | cytosol | 4.4.1.13, 4.4.1.6, 4.4.1.8 | NODE_1_length_542186_cov_348.989008_74991_76196 | -
Selenocystathionine L-homocysteine-lyase (deaminating) | H2O + Selenocystathionine -> Pyruvate + NH3 + Selenohomocysteine | cytosol | 4.4.1.13, 4.4.1.6, 4.4.1.8 | NODE_1_length_542186_cov_348.989008_74991_76196 | -
S-Alkyl-L-cysteine alkylthiol-lyase (deaminating) | H+ + H2O + S-Alkyl-L-cysteine -> Pyruvate + NH3 + Alkyl thiol | cytosol | 4.4.1.13, 4.4.1.6, 4.4.1.8 | NODE_1_length_542186_cov_348.989008_74991_76196 | -
RS-CH2-CH(NH3+)COO- thiol-lyase (deaminating) | H+ + H2O + S-Aryl-L-cysteine -> Pyruvate + NH3 + RSH | cytosol | 4.4.1.13, 4.4.1.6, 4.4.1.8 | NODE_1_length_542186_cov_348.989008_74991_76196 | -
L-cystathionine L-homocysteine-lyase (deaminating; pyruvate-forming) | H2O + (2R)-2-azaniumyl-4-{[(2R)-2-azaniumyl-2-carboxylatoethyl]sulfanyl}butanoate -> Pyruvate + NH3 + Homocysteine | cytosol | 4.4.1.13, 4.4.1.6, 4.4.1.8 | NODE_1_length_542186_cov_348.989008_74991_76196 | -

Subsystem: glucosinolate biosynthesis from tryptophan